One subsystem of KBase model GCF_000196035.1, a genome-scale metabolic model of Listeria monocytogenes EGD-e: 4 reactions and 4 genes.
The model file names no subsystems; reactions are grouped by the subsystem or pathway that their identifiers have in BiGG, VMH, KEGG or MetaCyc, so a group may be only a fragment of its pathway.

reaction | equation | compartment | EC | gene rule | PMID
Xylitol:NAD+ 2-oxidoreductase (D-xylulose-forming) | NAD + Xylitol <=> NADH + H+ + D-Lyxulose | cytosol | 1.1.1.9 | lmo1087 | -
UTP:alpha-D-glucose-1-phosphate uridylyltransferase | UTP + Glucose-1-phosphate <=> PPi + UDP-glucose | cytosol | 2.7.7.9 | lmo1078 | -
ATP:L-xylulose 1-phosphotransferase | ATP + L-Lyxulose <=> ADP + H+ + L-Xylulose 1-phosphate | cytosol | 2.7.1.5 | lmo2849 | -
L-Arabitol:NADP+ 1-oxidoreductase | NADP + L-Lyxitol <=> NADPH + H+ + L-Arabinose | cytosol | 1.1.1.21 | lmo0823 | -

Genes: lmo1087, lmo1078, lmo2849, lmo0823

Subsystem: Pentose and glucuronate interconversions